One subsystem of AGORA2 Enterococcus faecalis TX0860, a genome-scale metabolic model of Enterococcus faecalis TX0860, version 2.01: 9 reactions and 12 genes.

reaction | equation | compartment | EC | gene rule | PMID
D-Glutamate hydro-lyase (cyclizing) | D-Glutamate <-> 5-Oxo-D-proline + Water | cytosol | - | HMPREF9515_RS05590 or WP_002360317.1 | -
glutamate racemase | D-Glutamate <-> L-glutamate | cytosol | 5.1.1.3 | 749512.3.1096.peg | -
L-Alanine Transaminase | 2-Oxoglutarate + L-alanine <-> L-glutamate + Pyruvate | cytosol | 2.6.1.2 | 749512.3.1369.peg | -
ATP:L-glutamate 1-phosphotransferase | ATP + L-glutamate + proton <-> ADP + L-Glutamyl 1-phosphate | cytosol | - | WP_002357094.1 or HMPREF9515_RS03745 | -
Glutamine Synthetase | ATP + L-glutamate + Ammonium -> ADP + L-glutamine + proton + hydrogenphosphate | cytosol | 6.3.1.2 | 749512.3.89_18.peg | -
L-Glutamate:NADP+ oxidoreductase (transaminating) | 2 L-glutamate + Nicotinamide adenine dinucleotide phosphate <-> 2-Oxoglutarate + L-glutamine + proton + Nicotinamide adenine dinucleotide phosphate - reduced | cytosol | 1.4.1.13 | (HMPREF9515_RS17925 or HMPREF9515_RS17825) and unknown gene | -
glutamate dehydrogenase (NADP) | L-glutamate + Water + Nicotinamide adenine dinucleotide phosphate <-> 2-Oxoglutarate + proton + Nicotinamide adenine dinucleotide phosphate - reduced + Ammonium | cytosol | 1.4.1.4 | 749512.3.763_8.peg | -
glutamate synthase (NADH2) | 2-Oxoglutarate + L-glutamine + proton + Nicotinamide adenine dinucleotide - reduced -> 2 L-glutamate + Nicotinamide adenine dinucleotide | cytosol | 1.4.1.13 | 749512.3.2736_2.peg or 749512.3.2756_2.peg | -
1-pyrroline-5-carboxylate dehydrogenase | 1-Pyrroline-5-carboxylate + 2 Water + Nicotinamide adenine dinucleotide -> L-glutamate + proton + Nicotinamide adenine dinucleotide - reduced | cytosol | 1.5.1.12 | - | -

Genes: 749512.3.1369.peg, WP_002357094.1, HMPREF9515_RS03745, 749512.3.89_18.peg, 749512.3.763_8.peg, HMPREF9515_RS05590, WP_002360317.1, HMPREF9515_RS17925, HMPREF9515_RS17825, 749512.3.1096.peg, 749512.3.2736_2.peg, 749512.3.2756_2.peg

Subsystem: Glutamate metabolism